2-Oxocarboxylic acid metabolism - Devosia sp. D6-9
KEGG pathway devd01210
Organism: Devosia sp. D6-9 (Prokaryotes > Bacteria > Alphaproteobacteria > Devosia)
Derived from the reference map by orthology, which does not show that the pathway is active here.
Only part of this genome's gene assignments is listed here.
Class: Pathway map

## Valine/isoleucine biosynthesis, pyruvate => valine / 2-oxobutanoate => isoleucine (module M00019, complete in this genome)
Step 1: Pyruvate => (S)-2-Acetolactate. (S)-2-Acetolactate + CO2 <=> 2 Pyruvate (R00226, EC 2.2.1.6). Catalysed by acetolactate synthase I/III small subunit: ilvN (GHV40_07845).
Step 2: (S)-2-Acetolactate <=> 3-Hydroxy-3-methyl-2-oxobutanoic acid (R05071, EC 1.1.1.86). Catalysed by ketol-acid reductoisomerase: ilvC (GHV40_07930).
Step 3: 3-Hydroxy-3-methyl-2-oxobutanoic acid => (R)-2,3-Dihydroxy-3-methylbutanoate. (R)-2,3-Dihydroxy-3-methylbutanoate + NADP+ <=> 3-Hydroxy-3-methyl-2-oxobutanoic acid + NADPH + H+ (R04440, EC 1.1.1.86). Catalysed by ketol-acid reductoisomerase: ilvC.
* Alternative to steps 2-3: (S)-2-Acetolactate => (R)-2,3-Dihydroxy-3-methylbutanoate. (R)-2,3-Dihydroxy-3-methylbutanoate + NADP+ <=> (S)-2-Acetolactate + NADPH + H+ (R04439, EC 1.1.1.86). Catalysed by ketol-acid reductoisomerase: ilvC.
Step 4: (R)-2,3-Dihydroxy-3-methylbutanoate => 3-Methyl-2-oxobutanoic acid. (R)-2,3-Dihydroxy-3-methylbutanoate <=> 3-Methyl-2-oxobutanoic acid + H2O (R04441, EC 4.2.1.9). Catalysed by dihydroxy-acid dehydratase: ilvD (GHV40_12745).
Step 5: 3-Methyl-2-oxobutanoic acid <=> L-Valine. Reaction R01214.
Step 6: New starting compound: 2-Oxobutanoate => (S)-2-Aceto-2-hydroxybutanoate. Pyruvate + 2-Oxobutanoate <=> (S)-2-Aceto-2-hydroxybutanoate + CO2 (R08648, EC 2.2.1.6). Catalysed by acetolactate synthase I/III small subunit: ilvN.
Step 7: (S)-2-Aceto-2-hydroxybutanoate <=> (R)-3-Hydroxy-3-methyl-2-oxopentanoate (R05069, EC 1.1.1.86). Catalysed by ketol-acid reductoisomerase: ilvC.
Step 8: (R)-3-Hydroxy-3-methyl-2-oxopentanoate => (R)-2,3-Dihydroxy-3-methylpentanoate. (R)-2,3-Dihydroxy-3-methylpentanoate + NADP+ <=> (R)-3-Hydroxy-3-methyl-2-oxopentanoate + NADPH + H+ (R05068, EC 1.1.1.86). Catalysed by ketol-acid reductoisomerase: ilvC.
Step 9: (R)-2,3-Dihydroxy-3-methylpentanoate => (S)-3-Methyl-2-oxopentanoic acid. (R)-2,3-Dihydroxy-3-methylpentanoate <=> (S)-3-Methyl-2-oxopentanoic acid + H2O (R05070, EC 4.2.1.9). Catalysed by dihydroxy-acid dehydratase: ilvD.
Step 10: (S)-3-Methyl-2-oxopentanoic acid <=> L-Isoleucine. Reaction R02199.

## Citrate cycle, first carbon oxidation, oxaloacetate => 2-oxoglutarate (module M00010, complete in this genome)
Step 1: Oxaloacetate + Acetyl-CoA => Citrate. Citrate + CoA <=> Acetyl-CoA + H2O + Oxaloacetate (R00351, EC 2.3.3.1). Catalysed by citrate synthase: GHV40_11345.
Step 2: Citrate => Isocitrate. Citrate <=> cis-Aconitate + H2O (R01325, EC 4.2.1.3). Catalysed by aconitate hydratase A / 2-methylisocitrate dehydratase: acnA (GHV40_02480). Then: Isocitrate <=> cis-Aconitate + H2O (R01900, EC 4.2.1.3). Catalysed by aconitate hydratase A / 2-methylisocitrate dehydratase: acnA. Alternatively: Citrate <=> Isocitrate (R01324, EC 4.2.1.3). Catalysed by aconitate hydratase A / 2-methylisocitrate dehydratase: acnA.
Step 3: Isocitrate => 2-Oxoglutarate. Isocitrate + NADP+ <=> Oxalosuccinate + NADPH + H+ (R01899, EC 1.1.1.42). Catalysed by isocitrate dehydrogenase: GHV40_08455. Then: Oxalosuccinate <=> 2-Oxoglutarate + CO2 (R00268, EC 1.1.1.42). Catalysed by isocitrate dehydrogenase: GHV40_08455. Alternatively: Isocitrate + NADP+ <=> 2-Oxoglutarate + CO2 + NADPH + H+ (R00267, EC 1.1.1.42). Catalysed by isocitrate dehydrogenase: GHV40_08455.

## Leucine biosynthesis, 2-oxoisovalerate => 2-oxoisocaproate (module M00432, complete in this genome)
Step 1: 3-Methyl-2-oxobutanoic acid + Acetyl-CoA => alpha-Isopropylmalate. Reaction R01213.
Step 2: alpha-Isopropylmalate => (2R,3S)-3-Isopropylmalate. alpha-Isopropylmalate <=> 2-Isopropylmaleate + H2O (R03968, EC 4.2.1.33). Catalysed by 3-isopropylmalate/(R)-2-methylmalate dehydratase large subunit: leuC (GHV40_01585); 3-isopropylmalate/(R)-2-methylmalate dehydratase small subunit: leuD (GHV40_01300). Then: (2R,3S)-3-Isopropylmalate <=> 2-Isopropylmaleate + H2O (R04001, EC 4.2.1.33). Catalysed by 3-isopropylmalate/(R)-2-methylmalate dehydratase large subunit: leuC; 3-isopropylmalate/(R)-2-methylmalate dehydratase small subunit: leuD.
Step 3: (2R,3S)-3-Isopropylmalate => 4-Methyl-2-oxopentanoate. (2R,3S)-3-Isopropylmalate + NAD+ <=> (2S)-2-Isopropyl-3-oxosuccinate + NADH + H+ (R04426, EC 1.1.1.85). Catalysed by 3-isopropylmalate dehydrogenase: leuB (GHV40_01325). Then: 4-Methyl-2-oxopentanoate + CO2 <=> (2S)-2-Isopropyl-3-oxosuccinate (R01652). Non-enzymatic.

## Isoleucine biosynthesis, pyruvate => 2-oxobutanoate (module M00535, partly present)
Step 1: Pyruvate => (R)-2-Methylmalate. Reaction R07399.
Step 2: (R)-2-Methylmalate => 2-Methylmaleate. (R)-2-Methylmalate <=> 2-Methylmaleate + H2O (R03896, EC 4.2.1.35). Catalysed by 3-isopropylmalate/(R)-2-methylmalate dehydratase large subunit: leuC; 3-isopropylmalate/(R)-2-methylmalate dehydratase small subunit: leuD.
Step 3: 2-Methylmaleate => D-erythro-3-Methylmalate. 2-Methylmaleate + H2O <=> D-erythro-3-Methylmalate (R03898, EC 4.2.1.35). Catalysed by 3-isopropylmalate/(R)-2-methylmalate dehydratase large subunit: leuC; 3-isopropylmalate/(R)-2-methylmalate dehydratase small subunit: leuD.
Step 4: D-erythro-3-Methylmalate => 2-Oxobutanoate. 2-Oxobutanoate + CO2 + NADH + H+ <=> D-erythro-3-Methylmalate + NAD+ (R00994, EC 1.1.1.85). Catalysed by 3-isopropylmalate dehydrogenase: leuB.

## Further reactions
* N-Acetyl-L-glutamate => N-Acetyl-L-glutamate 5-phosphate. ATP + N-Acetyl-L-glutamate <=> ADP + N-Acetyl-L-glutamate 5-phosphate (R02649, EC 2.7.2.8). Catalysed by acetylglutamate kinase: argB (GHV40_20730).
* N-Acetyl-L-glutamate 5-phosphate => N-Acetyl-L-glutamate 5-semialdehyde. N-Acetyl-L-glutamate 5-semialdehyde + Orthophosphate + NADP+ <=> N-Acetyl-L-glutamate 5-phosphate + NADPH + H+ (R03443, EC 1.2.1.38). Catalysed by N-acetyl-gamma-glutamyl-phosphate reductase: argC (GHV40_01295).
* Links 2-Oxoglutarate + L-Phenylalanine and L-Glutamate + Phenylpyruvate. L-Phenylalanine + 2-Oxoglutarate <=> Phenylpyruvate + L-Glutamate (R00694, EC 2.6.1.1). Catalysed by aspartate aminotransferase: GHV40_17125.
* Links 2-Oxoglutarate + L-Tyrosine and L-Glutamate + 3-(4-Hydroxyphenyl)pyruvate. L-Tyrosine + 2-Oxoglutarate <=> 3-(4-Hydroxyphenyl)pyruvate + L-Glutamate (R00734, EC 2.6.1.1). Catalysed by aspartate aminotransferase: GHV40_17125.
* 2-Oxoglutarate => Succinyl-CoA. 2-Oxoglutarate + CoA + NAD+ <=> Succinyl-CoA + CO2 + NADH + H+ (R08549, EC 1.2.1.105). Catalysed by 2-oxoglutarate dehydrogenase E1 component: GHV40_01455; 2-oxoglutarate dehydrogenase E2 component (dihydrolipoamide succinyltransferase): odhB (GHV40_01460).
* 2-Oxoadipate => Glutaryl-CoA. 2-Oxoadipate + CoA + NAD+ <=> Glutaryl-CoA + CO2 + NADH + H+ (R01933, EC 1.2.1.-). Catalysed by 2-oxoglutarate dehydrogenase E2 component (dihydrolipoamide succinyltransferase): odhB.
* Pyruvate => Acetyl-CoA. Pyruvate + CoA + NAD+ <=> Acetyl-CoA + CO2 + NADH + H+ (R00209, EC 1.2.1.104). Catalysed by pyruvate dehydrogenase E1 component subunit alpha: pdhA (GHV40_12190).
* Oxaloacetate <=> L-Aspartate. L-Aspartate + 2-Oxoglutarate <=> Oxaloacetate + L-Glutamate (R00355, EC 2.6.1.1). Catalysed by aspartate aminotransferase: GHV40_17125.
* alpha-Isopropylmalate => (2R,3S)-3-Isopropylmalate. (2R,3S)-3-Isopropylmalate <=> alpha-Isopropylmalate (R10170, EC 4.2.1.33). Catalysed by 3-isopropylmalate/(R)-2-methylmalate dehydratase large subunit: leuC; 3-isopropylmalate/(R)-2-methylmalate dehydratase small subunit: leuD.
* (2R,3S)-3-Isopropylmalate => 4-Methyl-2-oxopentanoate. (2R,3S)-3-Isopropylmalate + NAD+ <=> 4-Methyl-2-oxopentanoate + CO2 + NADH + H+ (R10052, EC 1.1.1.85). Catalysed by 3-isopropylmalate dehydrogenase: leuB.
* 2-(2'-Methylthio)ethylmalic acid <=> 3-(2'-Methylthio)ethylmalic acid (R08620, EC 4.2.1.170). Catalysed by 3-isopropylmalate/(R)-2-methylmalate dehydratase large subunit: leuC.
* 2-(3'-Methylthio)propylmalic acid <=> 3-(3'-Methylthio)propylmalic acid (R08624, EC 4.2.1.170). Catalysed by 3-isopropylmalate/(R)-2-methylmalate dehydratase large subunit: leuC.
* 2-(4'-Methylthio)butylmalic acid <=> 3-(4'-Methylthio)butylmalic acid (R08628, EC 4.2.1.170). Catalysed by 3-isopropylmalate/(R)-2-methylmalate dehydratase large subunit: leuC.
* 2-(5'-Methylthio)pentylmalic acid <=> 3-(5'-Methylthio)pentylmalic acid (R08634, EC 4.2.1.170). Catalysed by 3-isopropylmalate/(R)-2-methylmalate dehydratase large subunit: leuC.
* 2-(6'-Methylthio)hexylmalic acid <=> 3-(6'-Methylthio)hexylmalic acid (R08641, EC 4.2.1.170). Catalysed by 3-isopropylmalate/(R)-2-methylmalate dehydratase large subunit: leuC.
* 2-(7'-Methylthio)heptylmalic acid <=> 3-(7'-Methylthio)heptylmalic acid (R08645, EC 4.2.1.170). Catalysed by 3-isopropylmalate/(R)-2-methylmalate dehydratase large subunit: leuC.

## Modules complete in this genome
* Valine/isoleucine biosynthesis, pyruvate => valine / 2-oxobutanoate => isoleucine (M00019)
* Ornithine biosynthesis, glutamate => ornithine (M00028)
* Citrate cycle, first carbon oxidation, oxaloacetate => 2-oxoglutarate (M00010)
* Citrate cycle, second carbon oxidation, 2-oxoglutarate => oxaloacetate (M00011)
* Leucine biosynthesis, 2-oxoisovalerate => 2-oxoisocaproate (M00432)
